Methane metabolism in Escherichia coli 95 0083
Subsystem of AGORA2 Escherichia coli 95 0083, a genome-scale metabolic model of Escherichia coli 95 0083, version 2.01. It holds 5 reactions and 6 genes.

1. 6-phospho-3-hexuloisomerase (6P3HXI), EC 5.3.1.27
   D-arabino-6-Phospho-hex-3-ulose ⇌ D-Fructose 6-phosphate  (cytosol)
   Genes: WP_001149589.1 or EC950083_RS04645
   MetaNetX MNXR85335

2. alpha,beta-Dihydroxyethyl-TPP:formaldehyde glycolaldehydetransferase (FALDGAT)
   alpha,beta-Dihydroxyethyl-ThDP + formaldehyde ⇌ glycerone + H+ + Thiamine diphosphate  (cytosol)
   Genes: WP_000006821.1

3. D-Xylulose-5-phosphate:formaldehyde glycolaldehydetransferase (X5PGAT)
   formaldehyde + D-xylulose 5-phosphate(2-) ⇌ glycerone + Glyceraldehyde 3-phosphate  (cytosol)
   Genes: WP_000006821.1

4. formaldehyde dehydrogenase (FALDH2), EC 1.1.1, 1.1.1.284
   hydroxymethylglutathione + NAD+ ⇌ S-formylglutathionate(1-) + H+ + NADH  (cytosol)
   Genes: WP_000842102.1 or EC950083_RS21465
   MetaNetX MNXR2062

5. S-(hydroxymethyl)glutathione:NADP+ oxidoreductase (SHMGTyOX), EC 1.1.1.284
   S-(hydroxymethyl)glutathione(1-) + NADP+ ⇌ S-formylglutathionate(1-) + H+ + NADPH  (cytosol)
   Genes: WP_000646142.1 or (EC950083_RS21465 or WP_000842102.1)
   MetaNetX MNXR8605

Genes: WP_001149589.1, EC950083_RS04645, WP_000006821.1, WP_000842102.1, EC950083_RS21465, WP_000646142.1